Pathway: Phosphotransferase system (PTS) - Neisseria meningitidis H44/76 (serogroup B)
KEGG pathway nmh02060
Organism: Neisseria meningitidis H44/76 (serogroup B) (Prokaryotes > Bacteria > Betaproteobacteria > Neisseria)
Projected from a reference pathway through KEGG orthologs, so not all of it need apply to this organism.
Class: Environmental Information Processing > Membrane transport

Interactions and regulation (reference wiring, genes placed by orthology):
  NMBH4476_1989 [ptsI] activates NMBH4476_1990 [ptsH] by phosphorylation.
  NMBH4476_1990 [ptsH] activates NMBH4476_1991 [manXa] by phosphorylation.
  NMBH4476_1991 [manXa] is linked to D-Mannose 6-phosphate (relation type not given).
  D-Mannose is linked to NMBH4476_1991 [manXa] (relation type not given).
  Nitrogen is linked to ptsN (relation type not given).

Genes:
  NMBH4476_1989: phosphoenolpyruvate-protein phosphotransferase [K08483; EC 2.7.3.9]
  NMBH4476_1990: phosphocarrier protein HPr [K02784]
  NMBH4476_1991: PTS system, IIA component domain protein [K02793; EC 2.7.1.191]
  ptsN (NMBH4476_1450): PTS IIA-like nitrogen-regulatory protein PtsN [K02806; EC 2.7.1.-]
